Streptomycin biosynthesis in Helicobacter hepaticus ATCC 51449
Subsystem of KBase model GCF_000007905.1, a genome-scale metabolic model of Helicobacter hepaticus ATCC 51449. It holds 5 reactions and 3 genes.
The model file names no subsystems; reactions are grouped by the subsystem or pathway that their identifiers have in BiGG, VMH, KEGG or MetaCyc, so a group may be only a fragment of its pathway.

1. myo-Inositol:NAD+ 2-oxidoreductase, EC 1.1.1.18
   NAD + L-Inositol <=> NADH + H+ + 2-Inosose  (cytosol)
   Genes: HH_RS04880
   KEGG R01183

2. dTTP:alpha-D-glucose-1-phosphate thymidylyltransferase, EC 2.7.7.24
   Glucose-1-phosphate + TTP <=> PPi + dTDPglucose  (cytosol)
   Genes: HH_RS00510
   KEGG R02328

3. dTDPglucose 4,6-hydro-lyase, EC 4.2.1.46
   dTDPglucose => H2O + dTDP-4-oxo-6-deoxy-D-glucose  (cytosol)
   Genes: HH_RS00505
   KEGG R06513

4. dTDP-4-dehydro-6-deoxy-D-glucose 3,5-epimerase, EC 5.1.3.13
   dTDP-4-oxo-6-deoxy-D-glucose => dTDP-4-oxo-L-rhamnose  (cytosol)
   KEGG R06514

5. dTDP-6-deoxy-L-mannose:NADP+ 4-oxidoreductase, EC 1.1.1.133
   NADPH + H+ + dTDP-4-oxo-L-rhamnose => NADP + dTDP-rhamnose  (cytosol)
   KEGG R02777